One carbon pool by folate - Sphingomonas sp. AAP5
KEGG pathway saap00670
Organism: Sphingomonas sp. AAP5 (Prokaryotes > Bacteria > Alphaproteobacteria > Sphingomonas)
Derived from the reference map by orthology, which does not show that the pathway is active here.
Class: Metabolism > Metabolism of cofactors and vitamins

C1-unit interconversion, prokaryotes (module M00140, complete in this genome):
(1) Tetrahydrofolate <=> 5,10-Methylenetetrahydrofolate. 5,10-Methylenetetrahydrofolate + Glycine + H2O <=> Tetrahydrofolate + L-Serine (R00945, EC 2.1.2.1). Catalysed by glycine hydroxymethyltransferase: E2E30_15985.
(2) 5,10-Methylenetetrahydrofolate <=> 5,10-Methenyltetrahydrofolate. 5,10-Methylenetetrahydrofolate + NADP+ <=> 5,10-Methenyltetrahydrofolate + NADPH (R01220, EC 1.5.1.5). Catalysed by methylenetetrahydrofolate dehydrogenase (NADP+) / methenyltetrahydrofolate cyclohydrolase: folD (E2E30_16135).
(3) 5,10-Methenyltetrahydrofolate <=> 10-Formyltetrahydrofolate. 5,10-Methenyltetrahydrofolate + H2O <=> 10-Formyltetrahydrofolate + H+ (R01655, EC 3.5.4.9). Catalysed by methylenetetrahydrofolate dehydrogenase (NADP+) / methenyltetrahydrofolate cyclohydrolase: folD.
(4) 10-Formyltetrahydrofolate <=> Tetrahydrofolate. Tetrahydrofolate + Formate + ATP <=> ADP + Orthophosphate + 10-Formyltetrahydrofolate (R00943, EC 6.3.4.3). Catalysed by formate--tetrahydrofolate ligase: E2E30_05895.

Methionine degradation (module M00035, partly present):
(1) L-Methionine => S-Adenosyl-L-methionine. Orthophosphate + Diphosphate + S-Adenosyl-L-methionine <=> ATP + L-Methionine + H2O (R00177, EC 2.5.1.6). Catalysed by S-adenosylmethionine synthetase: E2E30_01835.
(2) S-Adenosyl-L-methionine => S-Adenosyl-L-homocysteine. Reaction R04858. No gene is listed for this step.
(3) S-Adenosyl-L-homocysteine => L-Homocysteine. S-Adenosyl-L-homocysteine + H2O <=> Adenosine + L-Homocysteine (R00192, EC 3.13.2.1). Catalysed by adenosylhomocysteinase: E2E30_04105.
(4) L-Serine + L-Homocysteine => L-Cystathionine. Reaction R01290. No gene is listed for this step.

Further reactions:
- 5-Methyltetrahydrofolate <=> Tetrahydrofolate. 5-Methyltetrahydrofolate + L-Homocysteine <=> Tetrahydrofolate + L-Methionine (R00946, EC 2.1.1.13). Catalysed by 5-methyltetrahydrofolate--homocysteine methyltransferase: metH (E2E30_10360), E2E30_10365.
- Tetrahydrofolate <=> 5,10-Methylenetetrahydrofolate. [Protein]-S8-aminomethyldihydrolipoyllysine + Tetrahydrofolate <=> Dihydrolipoylprotein + 5,10-Methylenetetrahydrofolate + Ammonia (R04125, EC 2.1.2.10). Catalysed by glycine cleavage system T protein (aminomethyltransferase): gcvT (E2E30_10745).
- 5,10-Methylenetetrahydrofolate <=> Dihydrofolate. dUMP + 5,10-Methylenetetrahydrofolate <=> Dihydrofolate + dTMP (R02101, EC 2.1.1.45). Catalysed by thymidylate synthase: E2E30_00320.
- Dihydrofolate <=> Tetrahydrofolate. Tetrahydrofolate + NAD+ <=> Dihydrofolate + NADH + H+ (R00936, EC 1.5.1.3). Catalysed by dihydrofolate reductase: E2E30_00310.
- Dihydrofolate <=> Tetrahydrofolate. Tetrahydrofolate + NADP+ <=> Dihydrofolate + NADPH + H+ (R00939, EC 1.5.1.3). Catalysed by dihydrofolate reductase: E2E30_00310.
- 5,10-Methylenetetrahydrofolate => 5-Methyltetrahydrofolate. 5-Methyltetrahydrofolate + NAD+ <=> 5,10-Methylenetetrahydrofolate + NADH + H+ (R07168, EC 1.5.1.54). Catalysed by methylenetetrahydrofolate reductase (NADH): E2E30_05510, metF (E2E30_10370).
- 5,10-Methenyltetrahydrofolate => Folinic acid. Folinic acid <=> 5,10-Methenyltetrahydrofolate + H2O (R02300, EC 2.1.2.10). Catalysed by glycine cleavage system T protein (aminomethyltransferase): gcvT.
- Folinic acid => 5,10-Methenyltetrahydrofolate. ATP + Folinic acid + H+ <=> ADP + Orthophosphate + 5,10-Methenyltetrahydrofolate (R02301, EC 6.3.3.2). Catalysed by 5-formyltetrahydrofolate cyclo-ligase: E2E30_09965.
- 5,10-Methenyltetrahydrofolate => Tetrahydrofolate. 5'-Phosphoribosylglycinamide + 5,10-Methenyltetrahydrofolate + H2O <=> 5'-Phosphoribosyl-N-formylglycinamide + Tetrahydrofolate (R04326, EC 2.1.2.2). Catalysed by phosphoribosylglycinamide formyltransferase 1: purN (E2E30_06045).
- 10-Formyltetrahydrofolate => Tetrahydrofolate. 10-Formyltetrahydrofolate + H2O <=> Formate + Tetrahydrofolate (R00944, EC 3.5.1.10). Catalysed by formyltetrahydrofolate deformylase: purU (E2E30_05505).
- 10-Formyltetrahydrofolate <=> Tetrahydrofolate. 10-Formyltetrahydrofolate + 5'-Phosphoribosylglycinamide <=> Tetrahydrofolate + 5'-Phosphoribosyl-N-formylglycinamide (R04325, EC 2.1.2.2). Catalysed by phosphoribosylglycinamide formyltransferase 1: purN.
- 10-Formyltetrahydrofolate <=> Tetrahydrofolate. 10-Formyltetrahydrofolate + 1-(5'-Phosphoribosyl)-5-amino-4-imidazolecarboxamide <=> Tetrahydrofolate + 1-(5'-Phosphoribosyl)-5-formamido-4-imidazolecarboxamide (R04560, EC 2.1.2.3). Catalysed by phosphoribosylaminoimidazolecarboxamide formyltransferase / IMP cyclohydrolase: purH (E2E30_15685).
- Folate => Tetrahydrofolate. Tetrahydrofolate + 2 NAD+ <=> Folate + 2 NADH + 2 H+ (R00937, EC 1.5.1.3). Catalysed by dihydrofolate reductase: E2E30_00310.
- Folate => Tetrahydrofolate. Tetrahydrofolate + 2 NADP+ <=> Folate + 2 NADPH + 2 H+ (R00940, EC 1.5.1.3). Catalysed by dihydrofolate reductase: E2E30_00310.
- Folate <=> Dihydrofolate. Dihydrofolate + NAD+ <=> Folate + NADH + H+ (R02235, EC 1.5.1.3). Catalysed by dihydrofolate reductase: E2E30_00310.
- Folate <=> Dihydrofolate. Dihydrofolate + NADP+ <=> Folate + NADPH + H+ (R02236, EC 1.5.1.3). Catalysed by dihydrofolate reductase: E2E30_00310.

Other genes on the map:
- E2E30_10735: aminomethyl-transferring glycine dehydrogenase subunit GcvPA [K00282; EC 1.4.4.2]
- E2E30_10730: glycine dehydrogenase subunit 2 [K00283; EC 1.4.4.2]
- lpdA (E2E30_01215): (GenBank) dihydrolipoyl dehydrogenase [K00382; EC 1.8.1.4]
- lpdA (E2E30_06450): (GenBank) dihydrolipoyl dehydrogenase [K00382; EC 1.8.1.4]
- gcvH (E2E30_10740): (GenBank) glycine cleavage system protein GcvH [K02437]

Modules complete in this genome:
- Tetrahydrofolate biosynthesis, GTP => THF (M00126)
- C1-unit interconversion, prokaryotes (M00140)
- Glycine cleavage system (M00621)
